One subsystem of 2702.170 (emmamglass/Gardnerella_Pangenome), a genome-scale metabolic model of Gardnerella vaginalis: 38 reactions and 54 genes.
The model file names no subsystems; reactions are grouped by the subsystem or pathway that their identifiers have in BiGG, VMH, KEGG or MetaCyc, so a group may be only a fragment of its pathway.
Gene identifiers with a prefix, such as hho:HydHO_0530, appear to be sequence matches in KEGG and can belong to other species.

- PPi → dCTP in the cytosol. Deoxycytidine Triphosphate:Dna Deoxynucleotidyltransferase (Dna-Directed) (EC 2.7.7.7), encoded by lsj:LSJ_0813c or hho:HydHO_0530 or gvg:HMPREF0421_20519 or sphd:HY78_02190 or sti:Sthe_0940 or gvh:HMPREF9231_0826 or gvg:HMPREF0421_20270 or gvh:HMPREF9231_0991 or rto:RTO_01860 or gvh:HMPREF9231_0002 or gvh:HMPREF9231_1326 or doe:DENOEST_3259 or stek:AXG53_12625 or gvg:HMPREF0421_21184.
- H2O + H+ + dCTP ⇌ NH3 + dUTP in the cytosol. Dctp Deaminase (EC 3.5.4.13), encoded by gvh:HMPREF9231_0072.
- dUTP + H2O → PPi + 2 H+ + dUMP in the cytosol. Dutp Pyrophosphatase (EC 3.6.1.19, 3.6.1.23), encoded by gvg:HMPREF0421_20624 or cst:CLOST_0588 or gvh:HMPREF9231_1158.
- dUMP + ATP + H+ ⇌ ADP + dUDP in the cytosol. ATP:dUMP phosphotransferase (EC 2.7.4.4, 2.7.4.9), encoded by gvh:HMPREF9231_1283.
- UDP + trdrd ⇌ dUDP + trdox + H2O in the cytosol. 2'-Deoxyuridine 5'-diphosphate:oxidized-thioredoxin (EC 1.17.4.1), encoded by gva:HMPREF0424_0176 or gvg:HMPREF0421_21332 or mev:Metev_0772 or jpo:G7058_09485.
- CDP + trdrd ⇌ dCDP + H2O + trdox in the cytosol. 2'-Deoxycytidine diphosphate:oxidized-thioredoxin 2'-oxidoreductase (EC 1.17.4.1), encoded by gva:HMPREF0424_0176 or gvg:HMPREF0421_21332 or mev:Metev_0772 or jpo:G7058_09485.
- dCMP + ATP + H+ ⇌ ADP + dCDP in the cytosol. Cytidylate Kinase (EC 2.7.4.14, 2.7.4.25), encoded by ske:Sked_19860.
- NADPH + H+ + trdox ⇌ NADP + trdrd in the cytosol. Thioredoxin Reductase (Nadph) (EC 1.6.4.5, 1.8.1.9), encoded by tsm:ASU32_13775 or gvg:HMPREF0421_20118 or cmr:Cycma_1744 or psyh:D0S48_18060.
- H2O + dUMP → Deoxyuridine + Phosphate in the cytosol. 5'-Nucleotidase (Dump) (EC 3.1.3.5), encoded by bih:BIP78_1623.
- Phosphate + Deoxyuridine ⇌ Uracil + deoxyribose-1-phosphate in the cytosol. deoxyuridine:orthophosphate 2-deoxy-D-ribosyltransferase (EC 2.4.2.1, 2.4.2.23, 2.4.2.3), encoded by psyt:DSAG12_03462.
- Phosphate + Uridine ⇌ Uracil + Ribose 1-phosphate in the cytosol. Uridine:Phosphate Alpha-D-Ribosyltransferase (EC 2.4.2.2, 2.4.2.3), encoded by psyt:DSAG12_03462.
- Uracil + PRPP → PPi + H+ + UMP in the cytosol. UMP diphosphorylase (EC 2.4.2.9), encoded by gvg:HMPREF0421_20089.
- ATP + H+ + UMP ⇌ ADP + UDP in the cytosol. Ump Kinase (EC 2.7.4.14, 2.7.4.22, 2.7.4.4), encoded by ske:Sked_19860 or gvg:HMPREF0421_20809.
- H2O + UMP → Uridine + Phosphate in the cytosol. Rxnqt-4150 (EC 3.1.3.5), encoded by bih:BIP78_1623.
- 5-10-Methylenetetrahydrofolate + dUMP → dTMP + Dihydrofolate in the cytosol. 5,10-Methylenetetrahydrofolate:dUMP C-methyltransferase (EC 2.1.1.45), encoded by gvg:HMPREF0421_20547.
- dTMP + ATP + H+ ⇌ dTDP + ADP in the cytosol. Thymidylate Kinase (EC 2.7.4.12, 2.7.4.13, 2.7.4.9), encoded by gvh:HMPREF9231_1283.
- H2O + dTMP → Thymidine + Phosphate in the cytosol. 5'-nucleotidase (dTMP) (EC 3.1.3.35, 3.1.3.5), encoded by bih:BIP78_1623.
- PPi → TTP in the cytosol. Deoxythymidine Triphosphate:Dna Deoxynucleotidyltransferase (Dna-Directed) (EC 2.7.7.7), encoded by lsj:LSJ_0813c or hho:HydHO_0530 or gvg:HMPREF0421_20519 or sphd:HY78_02190 or sti:Sthe_0940 or gvh:HMPREF9231_0826 or gvg:HMPREF0421_20270 or gvh:HMPREF9231_0991 or rto:RTO_01860 or gvh:HMPREF9231_0002 or gvh:HMPREF9231_1326 or doe:DENOEST_3259 or stek:AXG53_12625 or gvg:HMPREF0421_21184.
- CMP + H2O ⇌ Cytosine + alpha-D-Ribose 5-phosphate in the cytosol. Cytidine-5'-Monophosphate Phosphoribohydrolase (EC 3.2.2.10), encoded by prag:EKN56_03970.
- H2CO3 + H2O + 2 ATP + L-Glutamine → Carbamoylphosphate + 2 ADP + Phosphate + L-Glutamate + 2 H+ in the cytosol. CARBPSYN-RXN (EC 6.3.5.5), encoded by gvg:HMPREF0421_20758 or gvg:HMPREF0421_20757 or haxi:HAALTHF_04080n.
- L-Aspartate + Carbamoylphosphate → Phosphate + H+ + N-Carbamoyl-L-aspartate in the cytosol. ASPCARBTRANS-RXN (EC 2.1.3.2), encoded by gvg:HMPREF0421_20748.
- N-Carbamoyl-L-aspartate + H+ ⇌ S-Dihydroorotate + H2O in the cytosol. Dihydroorotase (EC 3.5.2.3), encoded by gvg:HMPREF0421_20749.
- NAD + S-Dihydroorotate ⇌ Orotate + NADH + H+ in the cytosol. (S)-Dihydroorotate:Nad+ Oxidoreductase (EC 1.3.1.14, 1.3.3.2), encoded by gvg:HMPREF0421_20752 or tsu:Tresu_2513.
- Orotidylic acid + PPi + H+ ⇌ PRPP + Orotate in the cytosol. OPRT (EC 2.4.2.10), encoded by bla:BLA_0674 or gva:HMPREF0424_0921.
- Chinone + S-Dihydroorotate ⇌ Quinol + Orotate in the cytosol. (S)-dihydroorotate:quinone oxidoreductase (EC 1.3.5.2), encoded by gvh:HMPREF9231_1161.
- ATP + CMP + H+ ⇌ ADP + CDP in the cytosol. Cytidylate Kinase (EC 2.7.4.14, 2.7.4.25), encoded by ske:Sked_19860.
- Phosphate → UDP in the cytosol. Polyribonucleotide:Phosphate Uridylyltransferase (EC 2.7.7.8), encoded by gvg:HMPREF0421_20335.
- Phosphate → CDP in the cytosol. Polyribonucleotide:Phosphate Cytidylyltransferase (EC 2.7.7.8), encoded by gvg:HMPREF0421_20335.
- PPi → UTP in the cytosol. UTP:RNA uridylyltransferase (EC 2.7.7.48, 2.7.7.52, 2.7.7.6), encoded by gvg:HMPREF0421_21258 or gvh:HMPREF9231_0803 or gvg:HMPREF0421_21209 or gvg:HMPREF0421_21208.
- CTP + H2O + H+ ⇌ NH3 + UTP in the cytosol. CTP aminohydrolase (EC 3.5.4.13), encoded by gvh:HMPREF9231_0072.
- H2O + ATP + L-Glutamine + UTP → ADP + Phosphate + L-Glutamate + CTP + 2 H+ in the cytosol. CTP synthase (EC 6.3.4.2), encoded by gvg:HMPREF0421_21084.
- ATP + NH3 + UTP → ADP + Phosphate + CTP + 2 H+ in the cytosol. Utp:Ammonia Ligase (Adp-Forming) (EC 6.3.4.2), encoded by gvg:HMPREF0421_21084.
- PPi → CTP in the cytosol. Ctp:Rna Cytidylyltransferase (Dna-Directed) (EC 2.7.7.48, 2.7.7.6), encoded by gvg:HMPREF0421_21258 or gvh:HMPREF9231_0803 or gvg:HMPREF0421_21209 or gvg:HMPREF0421_21208.
- H2O + dCMP → Deoxycytidine + Phosphate in the cytosol. 5'-Nucleotidase (Dcmp) (EC 3.1.3.-, 3.1.3.5), encoded by bih:BIP78_1623.
- H2O + CMP → Cytidine + Phosphate in the cytosol. Cytidine-5'-Monophosphate Phosphohydrolase (EC 3.1.3.5, 3.1.3.91), encoded by bih:BIP78_1623.
- H+ + Orotidylic acid → CO2 + UMP in the cytosol. ODCase (EC 4.1.1.23), encoded by gvg:HMPREF0421_20750 or gvh:HMPREF9231_0805.
- UppppU + H2O → UTP + H+ + UMP in the cytosol. P1,P4-Bis(5'-Uridyl)-Tetraphosphate Uridylohydrolase (EC 3.6.1.17), encoded by pas:Pars_2202.
- Pseudouridine + ATP ⇌ Pseudouridine 5'-phosphate + ADP + H+ in the cytosol. ATP:pseudouridine 5'-phosphotransferase (EC 2.7.1.83), encoded by gvg:HMPREF0421_21148.

Subsystem: Pyrimidine metabolism